One subsystem of Path2Models BMID000000141324, a genome-scale metabolic model of Salmonella paratyphi A (strain AKU_12601): 8 reactions and 15 genes.
The model assigns no subsystems; reactions are grouped by the KEGG pathway of their KEGG reaction, so a group may be only a fragment of its pathway. Arrows are two-way because the pipeline did not curate directions.

1. ATP:D-glucose 6-phosphotransferase, EC 2.7.1.1, 2.7.1.2
   H(+) + beta-D-glucose 6-phosphate(2-) + ADP <-> ATP + D-glucopyranose  (intracellular)
   Genes: SSPA0424

2. dTDP-6-deoxy-L-talose:NADP+ 4-oxidoreductase, EC 1.1.1.133, 1.1.1.134
   H(+) + dTDP-4-dehydro-6-deoxy-L-mannose(2-) + NADPH <-> NADP(+) + dTDP-6-deoxy-beta-L-mannose  (intracellular)
   Genes: SSPA0724 or MetaCyc_GH9O_932_MONOMER

3. dTDP-4-dehydro-6-deoxy-D-glucose 3,5-epimerase, EC 5.1.3.13
   dTDP-4-dehydro-6-deoxy-L-mannose(2-) <-> dTDP-4-dehydro-6-deoxy-alpha-D-glucose  (intracellular)
   Genes: SSPA0726 or MetaCyc_GH9O_934_MONOMER

4. dTDPglucose 4,6-hydro-lyase, EC 4.2.1.46
   H2O + dTDP-4-dehydro-6-deoxy-alpha-D-glucose <-> dTDP-alpha-D-glucose  (intracellular)
   Genes: SSPA0723 or SSPA3506 or MetaCyc_GH9O_931_MONOMER or MetaCyc_GH9O_4857_MONOMER

5. dTTP:alpha-D-glucose-1-phosphate thymidylyltransferase, EC 2.7.7.24, 2.7.7.33
   H(+) + diphosphate(3-) + dTDP-alpha-D-glucose <-> H(+) + dTTP(3-) + alpha-D-glucose 1-phosphate(2-)  (intracellular)
   Genes: SSPA0725 or SSPA3507 or MetaCyc_GH9O_4858_MONOMER

6. alpha-D-Glucose 1-phosphate 1,6-phosphomutase, EC 5.4.2.2, 5.4.2.5
   beta-D-glucose 6-phosphate(2-) <-> alpha-D-glucose 1-phosphate(2-)  (intracellular)
   Genes: SSPA1904

7. 1D-myo-inositol-3-phosphate lyase (isomerizing), EC 5.5.1.4
   beta-D-glucose 6-phosphate(2-) <-> 1D-myo-inositol 3-phosphate(2-)  (intracellular)

8. 1D-myo-Inositol 3-phosphate phosphohydrolase, EC 3.1.3.25
   H2O + 1D-myo-inositol 3-phosphate(2-) <-> myo-inositol + phosphate  (intracellular)
   Genes: SSPA0302 or MetaCyc_GH9O_383_MONOMER

Genes: SSPA0424, SSPA0302, MetaCyc_GH9O_383_MONOMER, SSPA0724, MetaCyc_GH9O_932_MONOMER, SSPA0726, MetaCyc_GH9O_934_MONOMER, SSPA0723, SSPA3506, MetaCyc_GH9O_931_MONOMER, MetaCyc_GH9O_4857_MONOMER, SSPA0725, SSPA3507, MetaCyc_GH9O_4858_MONOMER, SSPA1904

Subsystem: Streptomycin biosynthesis